Folate biosynthesis in Dialister succinatiphilus
Subsystem of Dialister_succinatiphilus (ChildrenGutMicrobialGEMs), a genome-scale metabolic model of Dialister succinatiphilus. It holds 15 reactions.

1. GTP 7,8-8,9-dihydrolase, EC 3.5.4.16
   H2O + GTP -> Formamidopyrimidine nucleoside triphosphate  (cyrosol)

2. Formamidopyrimidine nucleoside triphosphate 7,8-8,9-dihydrolase, EC 3.5.4.16
   H2O + Formamidopyrimidine nucleoside triphosphate <-> H+ + 2,5-Diaminopyrimidine nucleoside triphosphate + Formate  (cyrosol)

3. GTP 7,8-8,9-dihydrolase, EC 3.5.4.16
   2,5-Diaminopyrimidine nucleoside triphosphate <-> 2,5-Diamino-6-(5'-triphosphoryl-3',4'-trihydroxy-2'-oxopentyl)- amino-4-oxopyrimidine  (cyrosol)

4. 2-Amino-4-hydroxy-6-(erythro-1,2,3-trihydroxypropyl), EC 3.5.4.16
   2,5-Diamino-6-(5'-triphosphoryl-3',4'-trihydroxy-2'-oxopentyl)- amino-4-oxopyrimidine -> H2O + 7,8-Dihydroneopterin 3'-triphosphate  (cyrosol)

5. 2-Amino-4-hydroxy-6-(erythro-1,2,3-trihydroxypropyl), EC 3.1.3.1
   3 H2O + 7,8-Dihydroneopterin 3'-triphosphate -> 3 H+ + 3 Phosphate + Dihydroneopterin  (cyrosol)
   Genes: unknown gene

6. 2-Amino-4-hydroxy-6-(D-erythro-1,2,3-trihydroxypropyl)-7,8-, EC 4.1.2.25
   Dihydroneopterin <-> 6-hydroxymethyl dihydropterin + Glycolaldehyde  (cyrosol)

7. 2-Amino-4-hydroxy-6-hydroxymethyl-7,8-dihydropteridine:4-, EC 2.5.1.15
   ABEE + 6-hydroxymethyl dihydropterin <-> H2O + Dihydropteroate  (cyrosol)

8. 7,8-dihydropteroate:L-glutamate ligase (ADP-forming), EC 6.3.2.12
   ATP + L-Glutamate + Dihydropteroate -> H+ + Phosphate + ADP + Dihydrofolate  (cyrosol)

9. ATP:2-amino-4-hydroxy-6-hydroxymethyl-7,8-dihydropteridine, EC 2.7.6.3
   ATP + 6-hydroxymethyl dihydropterin <-> AMP + 2-Amino-4-hydroxy-6-hydroxymethyl-7-8-dihydropteridinediphosphate  (cyrosol)

10. 2-Amino-4-hydroxy-6-hydroxymethyl-7,8-dihydropteridine-, EC 2.5.1.15
   ABEE + 2-Amino-4-hydroxy-6-hydroxymethyl-7-8-dihydropteridinediphosphate -> PPi + Dihydropteroate  (cyrosol)

11. NADH:6,7-dihydropteridine oxidoreductase, EC 1.5.1.34
   H+ + NADH + Dihydrobiopterin <-> NAD + Tetrahydrobiopterin  (cyrosol)

12. NADPH:6,7-dihydropteridine oxidoreductase, EC 1.5.1.34
   H+ + NADPH + Dihydrobiopterin <-> NADP + Tetrahydrobiopterin  (cyrosol)

13. chorismate:L-glutamine aminotransferase, EC 2.6.1.85
   L-Glutamine + Chorismate <-> L-Glutamate + ADC  (cyrosol)

14. Tetrahydrofolate:L-glutamate gamma-ligase (ADP-forming), EC 6.3.2.17
   ATP + L-Glutamate + Tetrahydrofolate -> H+ + Phosphate + ADP + THF-L-glutamate  (cyrosol)

15. 4-amino-4-deoxychorismate pyruvate-lyase, EC 4.1.3.38
   ADC -> H+ + Pyruvate + ABEE  (cyrosol)